SRR9205603.asm1 (Gibbons-Lab/2021_microbiome_course_data): Reactions with no subsystem
Organism: an organism or community that the file does not name
46 reactions and 34 genes.

1. Aryl alcohol dehydrogenase
   NADH + Phenylacetaldehyde <=> NAD+ + Phenylethyl alcohol  (cytosol)
   Genes: k141_137_179

2. Phosphoadenylyl selenate reductase  thioredoxin
   3'-Phosphoadenylylselenate + Reduced thioredoxin => 2 H+ + Adenosine 3',5'-bisphosphate + Selenite + Oxidized thioredoxin  (cytosol)
   Genes: k141_59_155 or k141_86_68

3. Phosphomethylpyrimidine synthase
   5-amino-1-(5-phospho-D-ribosyl)imidazole + S-Adenosyl-L-methionine => 4-Amino-2-methyl-5-phosphomethylpyrimidine + Carbon monoxide + 5'-Deoxyadenosine + Formate + H+ + L-Methionine  (cytosol)
   Genes: k141_48_22

4. 4-amino-5-hydroxymethyl-2-methylpyrimidine 5-phosphotransferase (ATP)
   4-Amino-2-methyl-5-phosphomethylpyrimidine + ATP => 2-Methyl-4-amino-5-hydroxymethylpyrimidine diphosphate + ADP + H+  (cytosol)

5. Biomass reaction
   0.000223 10-Formyltetrahydrofolate + 0.513689 L-Alanine + 0.000223 S-Adenosyl-L-methionine + 0.295792 L-Arginine + 0.241055 L-Asparagine + 0.241055 L-Aspartate + 54.1248 ATP + 0.005205 Calcium + 0.005205 Chloride + 0.000576 CoA + 0.0001 Co2+ + 0.133508 CTP + 0.000709 Copper + 0.09158 L-Cysteine + 0.026166 DATP + 0.027017 DCTP + 0.027017 DGTP + 0.026166 DTTP + 0.000223 FAD + 0.006715 Fe2+ + 0.007808 Iron (Fe3+) + 0.26316 L-Glutamine + 0.26316 L-Glutamate + 0.612638 Glycine + 0.215096 GTP + 48.6015 H2O + 0.094738 L-Histidine + 0.290529 L-Isoleucine + 0.195193 Potassium + 0.450531 L-Leucine + 0.343161 L-Lysine + 0.153686 L-Methionine + 0.008675 Magnesium + 0.000223 5,10-Methylenetetrahydrofolate + 0.000691 Manganese + 0.0001 Menaquinol 8 + 0.001831 NAD+ + 0.000447 NADP+ + 0.185265 L-Phenylalanine + 0.221055 L-Proline + 0.000223 Pyridoxal 5'-phosphate + 0.000223 Riboflavin C17H20N4O6 + 0.215792 L-Serine + 0.004338 Sulfate + 0.000223 5,6,7,8-Tetrahydrofolate + 0.000223 Thiamine diphosphate + 0.253687 L-Threonine + 0.056843 L-Tryptophan + 0.137896 L-Tyrosine + 0.1 Undecaprenyl-diphospho-N-acetylmuramoyl-(N-acetylglucosamine)-L-ala-D-glu-meso-2,6-diaminopimeloyl-D-ala-D-ala + 0.144104 UTP + 0.423162 L-Valine + 0.000341 Zinc => 53.95 ADP + 53.95 H+ + 53.9457 Phosphate + 0.773903 Diphosphate  (cytosol)

6. Alcohol dehydrogenase  forward rxn  ethanol   acetaldehyde
   Ethanol + Pyrroloquinoline-quinone => Acetaldehyde + Reduced pyrroloquinoline-quinone  (periplasm)

7. Anthranilate synthase (NH3)
   Chorismate + Ammonia => Anthranilate + H2O + Pyruvate  (cytosol)
   Genes: k141_39_47 and k141_39_48

8. Pyruvate acetaldehydetransferase (decarboxylating)
   2 H+ + Pyruvate + Thiamine diphosphate => 2-(alpha-Hydroxyethyl)thiamine diphosphate + CO2  (cytosol)
   Genes: k141_146_16 and k141_9_35

9. 2-aceto-2-hydroxybutanoate synthase
   2-(alpha-Hydroxyethyl)thiamine diphosphate + 2-Oxobutanoate => (S)-2-Aceto-2-hydroxybutanoate + H+ + Thiamine diphosphate  (cytosol)
   Genes: k141_146_16 and k141_9_35

10. PDC
   2-(alpha-Hydroxyethyl)thiamine diphosphate <=> Acetaldehyde + Thiamine diphosphate  (cytosol)

11. Acetolactate synthase
   2-(alpha-Hydroxyethyl)thiamine diphosphate + Pyruvate => (S)-2-Acetolactate + H+ + Thiamine diphosphate  (cytosol)
   Genes: k141_146_16 and k141_9_35

12. L-alanine dehydrogenase
   2 H+ + NADH + Ammonia + Pyruvate => L-Alanine + H2O + NAD+  (cytosol)
   Genes: k141_78_78

13. L-aspartate oxidase (deaminating; oxaloacetate)
   L-Aspartate + H2O + O2 => Hydrogen peroxide + H+ + Ammonia + Oxaloacetate  (cytosol)
   Genes: k141_76_29

14. Catalase  periplasm
   2 Hydrogen peroxide => 2 H2O + O2  (periplasm)
   Genes: k141_51_97

15. CTP synthase (NH3)
   ATP + Ammonia + UTP => ADP + CTP + H+ + Phosphate  (cytosol)
   Genes: k141_162_62

16. FGFT
   N2-Formyl-N1-(5-phospho-D-ribosyl)glycinamide + 2 H+ + 5,6,7,8-Tetrahydrofolate => N1-(5-Phospho-D-ribosyl)glycinamide + H2O + 5,10-Methenyltetrahydrofolate  (cytosol)
   Genes: k141_157_13 or k141_93_27

17. Flavodoxin reductase (NADPH), EC 1.19.1.1
   Flavodoxin (oxidized) - obsolete + H+ + NADPH => Flavodoxin (reduced) - obsolete + NADP+  (cytosol)
   Genes: k141_39_32 or k141_59_114

18. Aldose 1 epimerase
   D-Galactose <=> Alpha D galactose  (cytosol)
   Genes: k141_59_73

19. Galactokinase
   Alpha D galactose + ATP => ADP + Alpha-D-Galactose 1-phosphate + H+  (cytosol)
   Genes: k141_59_75

20. Glutamine synthetase
   ATP + L-Glutamate + Ammonia => ADP + L-Glutamine + Phosphate  (cytosol)
   Genes: k141_100_12 or k141_39_60

21. Glutamyl tRNA synthetase
   ATP + L-Glutamate + TRNA (Glu) => AMP + L-Glutamyl-tRNA(Glu) + Diphosphate  (cytosol)
   Genes: k141_37_8

22. Histidinol dehydrogenase
   L-Histidinol + NAD+ => 2 H+ + L-Histidinal + NADH  (cytosol)
   Genes: k141_59_175

23. Histidinal dehydrogenase
   H2O + L-Histidinal + NAD+ => H+ + L-Histidine + NADH  (cytosol)
   Genes: k141_59_175

24. Hydroxymethylbilane synthase
   H2O + 4 Porphobilinogen => 4 H+ + Hydroxymethylbilane + 4 Ammonia  (cytosol)

25. 2C-methyl-D-erythritol 2,4 cyclodiphosphate dehydratase (FRDX)
   2-C-methyl-D-erythritol 2,4-cyclodiphosphate + 2 Reduced ferredoxin + H+ => 2 Oxidized ferredoxin + 1-hydroxy-2-methyl-2-(E)-butenyl 4-diphosphate + H2O  (cytosol)
   Genes: k141_32_34

26. NADH peroxidase, EC 1.11.1.1
   Hydrogen peroxide + H+ + NADH => 2 H2O + NAD+  (cytosol)
   Genes: k141_32_7 or (k141_109_76 and k141_109_77)

27. NADH oxidase, EC 1.6.3.1, 1.6.3.3
   H+ + NADH + O2 => Hydrogen peroxide + NAD+  (cytosol)
   Genes: k141_32_7

28. Naphthoate synthase a
   H+ + O-Succinylbenzoyl-CoA => 1,4-Dihydroxy-2-naphthoyl-CoA + H2O  (cytosol)
   Genes: k141_105_23

29. Naphthoate synthase b
   1,4-Dihydroxy-2-naphthoyl-CoA + H2O => CoA + 1,4-Dihydroxy-2-naphthoate + H+  (cytosol)

30. Pyrodoxine-5-phosphate synthase a
   NAD+ + O-Phospho-4-hydroxy-L-threonine => 2-Amino-3-oxo-4-phosphonooxybutyrate + H+ + NADH  (cytosol)
   Genes: k141_65_10

31. Pyrodoxine-5-phosphate synthase b
   2-Amino-3-oxo-4-phosphonooxybutyrate + H+ => 3-Amino-2-oxopropyl phosphate + CO2  (cytosol)

32. Pyrodoxine-5-phosphate synthase c
   3-Amino-2-oxopropyl phosphate + 1-deoxy-D-xylulose 5-phosphate <=> 2 H2O + H+ + Pyridoxine 5'-phosphate + Phosphate  (cytosol)
   Genes: k141_150_28

33. Prenyl transferase
   Farnesyl diphosphate + 4 Isopentenyl diphosphate => All-trans-Heptaprenyl diphosphate + 4 Diphosphate  (cytosol)
   Genes: k141_145_49

34. Tryptophan synthase
   C'-(3-Indolyl)-glycerol 3-phosphate => Glyceraldehyde 3-phosphate + Indole  (cytosol)
   Genes: k141_39_43 and k141_39_49

35. Tryptophan synthase
   Indole + L-Serine <=> H2O + L-Tryptophan  (cytosol)
   Genes: k141_39_43 and k141_39_49

36. Aromatic amino acid aminotransferase phenylalanine
   Indolepyruvate + L-Phenylalanine <=> Phenylpyruvate + L-Tryptophan  (cytosol)
   Genes: k141_86_200

37. Aromatic amino acid aminotransferase phenylalanine
   4-Methyl-2-oxopentanoate + L-Phenylalanine <=> L-Leucine + Phenylpyruvate  (cytosol)
   Genes: k141_86_200

38. Aromatic amino acid aminotransferase tryptophan
   4-Methyl-2-oxopentanoate + L-Tryptophan <=> Indolepyruvate + L-Leucine  (cytosol)
   Genes: k141_86_200

39. Aromatic amino acid aminotransferase tryptophan
   (S)-3-Methyl-2-oxopentanoate + L-Tryptophan <=> L-Isoleucine + Indolepyruvate  (cytosol)
   Genes: k141_86_200

40. Aromatic amino acid aminotransferase phenylalanine
   (S)-3-Methyl-2-oxopentanoate + L-Phenylalanine <=> L-Isoleucine + Phenylpyruvate  (cytosol)
   Genes: k141_86_200

41. Aromatic amino acid aminotransferase tyrosine
   (S)-3-Methyl-2-oxopentanoate + L-Tyrosine <=> 3-(4-Hydroxyphenyl)pyruvate + L-Isoleucine  (cytosol)
   Genes: k141_86_200

42. Aromatic amino acid aminotransferase tyrosine
   4-Methyl-2-oxopentanoate + L-Tyrosine <=> 3-(4-Hydroxyphenyl)pyruvate + L-Leucine  (cytosol)
   Genes: k141_86_200

43. Aromatic amino acid aminotransferase tyrosine
   Phenylpyruvate + L-Tyrosine <=> 3-(4-Hydroxyphenyl)pyruvate + L-Phenylalanine  (cytosol)
   Genes: k141_86_200

44. Aromatic amino acid aminotransferase tyrosine
   Indolepyruvate + L-Tyrosine <=> 3-(4-Hydroxyphenyl)pyruvate + L-Tryptophan  (cytosol)
   Genes: k141_86_200

45. Glycine oxidoreductase (NADH)
   Glyoxylate + 2 H+ + NADH + Ammonia => Glycine + H2O + NAD+  (cytosol)
   Genes: k141_78_78

46. Glycine oxidase
   Glycine + H2O + O2 => Glyoxylate + Hydrogen peroxide + H+ + Ammonia  (cytosol)
   Genes: k141_48_23